Oxidative phosphorylation in Chlamydomonas reinhardtii
Subsystem of Model Exported from COBRA Toolbox (arendma/COMMIT), a genome-scale metabolic model of Chlamydomonas reinhardtii. It holds 12 reactions and 79 genes.

reaction | equation | compartment | EC | gene rule | PMID
F0F1-ATP synthase Complex V | ADP [mitochondria] + 3 H+ [inner Mitochondrial membrane space] + Phosphate [mitochondria] → ATP [mitochondria] + 2 H+ [mitochondria] + H2O [mitochondria] | several | - | (Cre17.g698000.t1.2 and Cre15.g635850.t1.2 and Cre11.g467707.t1.1 and Cre16.g680000.t1.2 and Cre01.g018800.t1.2 and Cre17.g726250.t1.2 and Cre10.g420700.t1.2 and Cre01.g049600.t1.2 and Cre02.g116750.t1.1 and Cre17.g731950.t1.2 and Cre07.g340350.t1.1 and Cre07.g338050.t1.2 and Cre13.g581600.t1.2 and Cre17.g721300.t1.2 and Cre02.g079800.t1.2 and Cre09.g402300.t1.2 and Cre09.g415550.t1.2 and Cre09.g416150.t1.2) or (Cre17.g698000.t1.2 and Cre15.g635850.t2.1 and Cre11.g467707.t1.1 and Cre16.g680000.t1.2 and Cre01.g018800.t1.2 and Cre17.g726250.t1.2 and Cre10.g420700.t1.2 and Cre01.g049600.t1.2 and Cre02.g116750.t1.1 and Cre17.g731950.t1.2 and Cre07.g340350.t1.1 and Cre07.g338050.t1.2 and Cre13.g581600.t1.2 and Cre17.g721300.t1.2 and Cre02.g079800.t1.2 and Cre09.g402300.t1.2 and Cre09.g415550.t1.2 and Cre09.g416150.t1.2) or (Cre17.g698000.t1.2 and Cre15.g635850.t1.2 and Cre11.g467707.t1.1 and Cre16.g680000.t1.2 and Cre01.g018800.t1.2 and Cre17.g726250.t1.2 and Cre10.g420700.t1.2 and Cre01.g049600.t1.2 and Cre02.g116750.t2.1 and Cre17.g731950.t1.2 and Cre07.g340350.t1.1 and Cre07.g338050.t1.2 and Cre13.g581600.t1.2 and Cre17.g721300.t1.2 and Cre02.g079800.t1.2 and Cre09.g402300.t1.2 and Cre09.g415550.t1.2 and Cre09.g416150.t1.2) or (Cre17.g698000.t1.2 and Cre15.g635850.t2.1 and Cre11.g467707.t1.1 and Cre16.g680000.t1.2 and Cre01.g018800.t1.2 and Cre17.g726250.t1.2 and Cre10.g420700.t1.2 and Cre01.g049600.t1.2 and Cre02.g116750.t2.1 and Cre17.g731950.t1.2 and Cre07.g340350.t1.1 and Cre07.g338050.t1.2 and Cre13.g581600.t1.2 and Cre17.g721300.t1.2 and Cre02.g079800.t1.2 and Cre09.g402300.t1.2 and Cre09.g415550.t1.2 and Cre09.g416150.t1.2) or (Cre17.g698000.t1.2 and Cre15.g635850.t1.2 and Cre11.g467707.t1.1 and Cre16.g680000.t1.2 and Cre01.g018800.t1.2 and Cre17.g726250.t1.2 and Cre10.g420700.t1.2 and Cre01.g049600.t1.2 and Cre10.g419050.t1.1 and Cre17.g731950.t1.2 and Cre07.g340350.t1.1 and Cre07.g338050.t1.2 and Cre13.g581600.t1.2 and Cre17.g721300.t1.2 and Cre02.g079800.t1.2 and Cre09.g402300.t1.2 and Cre09.g415550.t1.2 and Cre09.g416150.t1.2) or (Cre17.g698000.t1.2 and Cre15.g635850.t2.1 and Cre11.g467707.t1.1 and Cre16.g680000.t1.2 and Cre01.g018800.t1.2 and Cre17.g726250.t1.2 and Cre10.g420700.t1.2 and Cre01.g049600.t1.2 and Cre10.g419050.t1.1 and Cre17.g731950.t1.2 and Cre07.g340350.t1.1 and Cre07.g338050.t1.2 and Cre13.g581600.t1.2 and Cre17.g721300.t1.2 and Cre02.g079800.t1.2 and Cre09.g402300.t1.2 and Cre09.g415550.t1.2 and Cre09.g416150.t1.2) or (Cre17.g698000.t1.2 and Cre15.g635850.t1.2 and Cre11.g467707.t1.1 and Cre16.g680000.t1.2 and Cre01.g018800.t1.2 and Cre17.g726250.t1.2 and Cre10.g420700.t1.2 and Cre01.g049600.t1.2 and Cre10.g419050.t2.1 and Cre17.g731950.t1.2 and Cre07.g340350.t1.1 and Cre07.g338050.t1.2 and Cre13.g581600.t1.2 and Cre17.g721300.t1.2 and Cre02.g079800.t1.2 and Cre09.g402300.t1.2 and Cre09.g415550.t1.2 and Cre09.g416150.t1.2) or (Cre17.g698000.t1.2 and Cre15.g635850.t2.1 and Cre11.g467707.t1.1 and Cre16.g680000.t1.2 and Cre01.g018800.t1.2 and Cre17.g726250.t1.2 and Cre10.g420700.t1.2 and Cre01.g049600.t1.2 and Cre10.g419050.t2.1 and Cre17.g731950.t1.2 and Cre07.g340350.t1.1 and Cre07.g338050.t1.2 and Cre13.g581600.t1.2 and Cre17.g721300.t1.2 and Cre02.g079800.t1.2 and Cre09.g402300.t1.2 and Cre09.g415550.t1.2 and Cre09.g416150.t1.2) or (Cre17.g698000.t1.2 and Cre15.g635850.t1.2 and Cre11.g467707.t1.1 and Cre16.g680000.t1.2 and Cre01.g018800.t1.2 and Cre17.g726250.t1.2 and Cre10.g420700.t1.2 and Cre01.g049600.t1.2 and Cre02.g116750.t1.1 and Cre17.g732000.t1.1 and Cre07.g340350.t1.1 and Cre07.g338050.t1.2 and Cre13.g581600.t1.2 and Cre17.g721300.t1.2 and Cre02.g079800.t1.2 and Cre09.g402300.t1.2 and Cre09.g415550.t1.2 and Cre09.g416150.t1.2) or (Cre17.g698000.t1.2 and Cre15.g635850.t2.1 and Cre11.g467707.t1.1 and Cre16.g680000.t1.2 and Cre01.g018800.t1.2 and Cre17.g726250.t1.2 and Cre10.g420700.t1.2 and Cre01.g049600.t1.2 and Cre02.g116750.t1.1 and Cre17.g732000.t1.1 and Cre07.g340350.t1.1 and Cre07.g338050.t1.2 and Cre13.g581600.t1.2 and Cre17.g721300.t1.2 and Cre02.g079800.t1.2 and Cre09.g402300.t1.2 and Cre09.g415550.t1.2 and Cre09.g416150.t1.2) or (Cre17.g698000.t1.2 and Cre15.g635850.t1.2 and Cre11.g467707.t1.1 and Cre16.g680000.t1.2 and Cre01.g018800.t1.2 and Cre17.g726250.t1.2 and Cre10.g420700.t1.2 and Cre01.g049600.t1.2 and Cre02.g116750.t2.1 and Cre17.g732000.t1.1 and Cre07.g340350.t1.1 and Cre07.g338050.t1.2 and Cre13.g581600.t1.2 and Cre17.g721300.t1.2 and Cre02.g079800.t1.2 and Cre09.g402300.t1.2 and Cre09.g415550.t1.2 and Cre09.g416150.t1.2) or (Cre17.g698000.t1.2 and Cre15.g635850.t2.1 and Cre11.g467707.t1.1 and Cre16.g680000.t1.2 and Cre01.g018800.t1.2 and Cre17.g726250.t1.2 and Cre10.g420700.t1.2 and Cre01.g049600.t1.2 and Cre02.g116750.t2.1 and Cre17.g732000.t1.1 and Cre07.g340350.t1.1 and Cre07.g338050.t1.2 and Cre13.g581600.t1.2 and Cre17.g721300.t1.2 and Cre02.g079800.t1.2 and Cre09.g402300.t1.2 and Cre09.g415550.t1.2 and Cre09.g416150.t1.2) or (Cre17.g698000.t1.2 and Cre15.g635850.t1.2 and Cre11.g467707.t1.1 and Cre16.g680000.t1.2 and Cre01.g018800.t1.2 and Cre17.g726250.t1.2 and Cre10.g420700.t1.2 and Cre01.g049600.t1.2 and Cre10.g419050.t1.1 and Cre17.g732000.t1.1 and Cre07.g340350.t1.1 and Cre07.g338050.t1.2 and Cre13.g581600.t1.2 and Cre17.g721300.t1.2 and Cre02.g079800.t1.2 and Cre09.g402300.t1.2 and Cre09.g415550.t1.2 and Cre09.g416150.t1.2) or (Cre17.g698000.t1.2 and Cre15.g635850.t2.1 and Cre11.g467707.t1.1 and Cre16.g680000.t1.2 and Cre01.g018800.t1.2 and Cre17.g726250.t1.2 and Cre10.g420700.t1.2 and Cre01.g049600.t1.2 and Cre10.g419050.t1.1 and Cre17.g732000.t1.1 and Cre07.g340350.t1.1 and Cre07.g338050.t1.2 and Cre13.g581600.t1.2 and Cre17.g721300.t1.2 and Cre02.g079800.t1.2 and Cre09.g402300.t1.2 and Cre09.g415550.t1.2 and Cre09.g416150.t1.2) or (Cre17.g698000.t1.2 and Cre15.g635850.t1.2 and Cre11.g467707.t1.1 and Cre16.g680000.t1.2 and Cre01.g018800.t1.2 and Cre17.g726250.t1.2 and Cre10.g420700.t1.2 and Cre01.g049600.t1.2 and Cre10.g419050.t2.1 and Cre17.g732000.t1.1 and Cre07.g340350.t1.1 and Cre07.g338050.t1.2 and Cre13.g581600.t1.2 and Cre17.g721300.t1.2 and Cre02.g079800.t1.2 and Cre09.g402300.t1.2 and Cre09.g415550.t1.2 and Cre09.g416150.t1.2) or (Cre17.g698000.t1.2 and Cre15.g635850.t2.1 and Cre11.g467707.t1.1 and Cre16.g680000.t1.2 and Cre01.g018800.t1.2 and Cre17.g726250.t1.2 and Cre10.g420700.t1.2 and Cre01.g049600.t1.2 and Cre10.g419050.t2.1 and Cre17.g732000.t1.1 and Cre07.g340350.t1.1 and Cre07.g338050.t1.2 and Cre13.g581600.t1.2 and Cre17.g721300.t1.2 and Cre02.g079800.t1.2 and Cre09.g402300.t1.2 and Cre09.g415550.t1.2 and Cre09.g416150.t1.2) | -
Inorganic diphosphatase | H2O + Diphosphate → 2 Phosphate | chloroplast | 3.6.1.1 | Cre10.g424100.t1.2 or Cre09.g387875.t1.1 or Cre09.g394436.t1.1 or Cre09.g390200.t1.1 | -
inorganic pyrophosphatase | H2O + Diphosphate → 2 Phosphate | mitochondria | 3.6.1.1 | Cre10.g424100.t1.2 or Cre09.g387875.t1.1 or Cre09.g394436.t1.1 or Cre09.g390200.t1.1 | -
NADH:ubiquinone oxidoreductase Complex I | 5 H+ [mitochondria] + Nicotinamide adenine dinucleotide - reduced [mitochondria] + Ubiquinone [mitochondria] → 4 H+ [inner Mitochondrial membrane space] + Nicotinamide adenine dinucleotide [mitochondria] + Ubiquinol [mitochondria] | several | - | (Cre12.g492300.t1.2 and Cre09.g402552.t1.1 and Cre11.g467767.t1.1 and Cre06.g267200.t1.2 and Cre08.g378900.t1.2 and Cre10.g450400.t1.2 and Cre10.g422600.t1.1 and Cre12.g496750.t1.2 and Cre07.g327400.t1.1 and Cre07.g333900.t1.1 and Cre10.g434450.t1.2 and Cre13.g568800.t1.2 and Cre12.g555250.t1.2 and Cre16.g664600.t1.2 and Cre06.g278188.t1.1 and Cre12.g535950.t1.2 and Cre03.g146247.t1.1 and Cre12.g511200.t1.2 and Cre06.g293850.t1.2 and Cre16.g679500.t1.2 and Cre09.g405850.t1.1 and nad4 [ChrepMp02] and nad5 [ChrepMp03] and nad2 [ChrepMp05] and nad6 [ChrepMp06] and nad1 [ChrepMp07]) or (Cre12.g492300.t1.2 and Cre09.g402552.t1.1 and Cre11.g467767.t1.1 and Cre06.g267200.t1.2 and Cre08.g378900.t1.2 and Cre10.g450400.t1.2 and Cre10.g422600.t1.1 and Cre12.g496750.t1.2 and Cre07.g327400.t1.1 and Cre07.g333900.t1.1 and Cre10.g434450.t1.2 and Cre13.g568800.t1.2 and Cre12.g555250.t1.2 and Cre16.g664600.t1.2 and Cre06.g278188.t1.1 and Cre12.g535950.t1.2 and Cre03.g146247.t1.1 and Cre12.g511200.t1.2 and Cre09.g415850.t1.2 and Cre16.g679500.t1.2 and Cre09.g405850.t1.1 and nad4 [ChrepMp02] and nad5 [ChrepMp03] and nad2 [ChrepMp05] and nad6 [ChrepMp06] and nad1 [ChrepMp07]) | -
NADH oxidoreductase, mitochondria | H+ + Nicotinamide adenine dinucleotide - reduced + Ubiquinone → Nicotinamide adenine dinucleotide + Ubiquinol | mitochondria | - | Cre16.g691552.t1.1 or Cre16.g671000.t1.2 | -
NADH oxidoreductase, chloroplast | H+ + Nicotinamide adenine dinucleotide - reduced + oxidized plastoquinone → Nicotinamide adenine dinucleotide + reduced plastoquinone | chloroplast | - | Cre19.g750547.t1.1 or Cre19.g750547.t2.1 or Cre19.g750547.t3.1 or Cre19.g750547.t4.1 or Cre05.g232200.t1.2 | -
Inorganic diphosphatase | H2O + Diphosphate → 2 Phosphate | cytosol | - | Cre09.g387875.t1.1 or Cre09.g394436.t1.1 | -
succinate dehydrogenase (ubiquinone) | Ubiquinone + Succinate ⇌ Fumarate + Ubiquinol | mitochondria | - | Cre14.g619133.t1.1 and Cre06.g264200.t1.2 | -
succinate dehydrogenase Complex II | Flavin adenine dinucleotide oxidized + Succinate → Flavin adenine dinucleotide reduced + Fumarate | mitochondria | - | Cre01.g020350.t1.2 | -
Cytochrome c peroxidase, mitochondrial | 2 Ferrocytochrome c + Hydrogen peroxide → 2 Ferricytochrome c + 2 H2O | mitochondria | - | (Cre09.g401886.t1.1 and Cre12.g522600.t1.2) or (Cre09.g401886.t1.1 and Cre15.g638500.t1.2) | -
ubiquinol-cytochrome c oxidoreductase Complex III | 2 Ferricytochrome c [mitochondria] + 2 H+ [mitochondria] + Ubiquinol [mitochondria] → 2 Ferrocytochrome c [mitochondria] + 4 H+ [inner Mitochondrial membrane space] + Ubiquinone [mitochondria] | several | - | (Cre01.g051900.t1.2 and Cre06.g262700.t1.1 and Cre11.g468950.t1.2 and cob [ChrepMp01] and Cre12.g522600.t1.2) or (Cre01.g051900.t1.2 and Cre06.g262700.t1.1 and Cre11.g468950.t1.2 and cob [ChrepMp01] and Cre15.g638500.t1.2) | -
cytochrome c oxidase Complex IV | 4 Ferrocytochrome c [mitochondria] + 8 H+ [mitochondria] + O2 [mitochondria] → 4 Ferricytochrome c [mitochondria] + 4 H+ [inner Mitochondrial membrane space] + 2 H2O [mitochondria] | several | - | (Cre03.g154350.t1.2 and Cre01.g049500.t1.2 and Cre04.g221700.t1.2 and Cre06.g304350.t1.2 and Cre16.g691850.t1.2 and Cre13.g567600.t1.2 and Cre03.g157700.t1.2 and cox1 [ChrepMp04] and Cre12.g522600.t1.2) or (Cre03.g154350.t1.2 and Cre01.g049500.t1.2 and Cre04.g221700.t1.2 and Cre06.g304350.t1.2 and Cre16.g691850.t1.2 and Cre13.g567600.t1.2 and Cre03.g157700.t1.2 and cox1 [ChrepMp04] and Cre15.g638500.t1.2) | -

Genes: Cre17.g698000.t1.2, Cre15.g635850.t1.2, Cre11.g467707.t1.1, Cre16.g680000.t1.2, Cre01.g018800.t1.2, Cre17.g726250.t1.2, Cre10.g420700.t1.2, Cre01.g049600.t1.2, Cre02.g116750.t1.1, Cre17.g731950.t1.2, Cre07.g340350.t1.1, Cre07.g338050.t1.2, Cre13.g581600.t1.2, Cre17.g721300.t1.2, Cre02.g079800.t1.2, Cre09.g402300.t1.2, Cre09.g415550.t1.2, Cre09.g416150.t1.2, Cre15.g635850.t2.1, Cre02.g116750.t2.1, Cre10.g419050.t1.1, Cre10.g419050.t2.1, Cre17.g732000.t1.1, Cre09.g401886.t1.1, Cre12.g522600.t1.2, Cre15.g638500.t1.2, Cre03.g154350.t1.2, Cre01.g049500.t1.2, Cre04.g221700.t1.2, Cre06.g304350.t1.2, Cre16.g691850.t1.2, Cre13.g567600.t1.2, Cre03.g157700.t1.2, cox1, Cre01.g051900.t1.2, Cre06.g262700.t1.1, Cre11.g468950.t1.2, cob, Cre10.g424100.t1.2, Cre09.g387875.t1.1, Cre09.g394436.t1.1, Cre09.g390200.t1.1, Cre12.g492300.t1.2, Cre09.g402552.t1.1, Cre11.g467767.t1.1, Cre06.g267200.t1.2, Cre08.g378900.t1.2, Cre10.g450400.t1.2, Cre10.g422600.t1.1, Cre12.g496750.t1.2, Cre07.g327400.t1.1, Cre07.g333900.t1.1, Cre10.g434450.t1.2, Cre13.g568800.t1.2, Cre12.g555250.t1.2, Cre16.g664600.t1.2, Cre06.g278188.t1.1, Cre12.g535950.t1.2, Cre03.g146247.t1.1, Cre12.g511200.t1.2, Cre06.g293850.t1.2, Cre16.g679500.t1.2, Cre09.g405850.t1.1, nad4, nad5, nad2, nad6, nad1, Cre09.g415850.t1.2, Cre16.g691552.t1.1, Cre16.g671000.t1.2, Cre19.g750547.t1.1, Cre19.g750547.t2.1, Cre19.g750547.t3.1, Cre19.g750547.t4.1, Cre05.g232200.t1.2, Cre14.g619133.t1.1, Cre06.g264200.t1.2, Cre01.g020350.t1.2